Pathway: beta-Alanine metabolism - Brucella abortus BDW
KEGG pathway babb00410
Organism: Brucella abortus BDW (Prokaryotes > Bacteria > Alphaproteobacteria > Brucella)
Genes are placed on KEGG's reference pathway by orthology. The organism may not use every step.
Class: Metabolism > Metabolism of other amino acids

Pyrimidine degradation, uracil => beta-alanine, thymine => 3-aminoisobutanoate (module M00046, complete in this genome)
1. Uracil <=> 5,6-Dihydrouracil. 5,6-Dihydrouracil + NAD+ <=> Uracil + NADH + H+ (R00977, EC 1.3.1.1). Catalysed by dihydropyrimidine dehydrogenase (NAD+) subunit PreT: DK48_1792; dihydropyrimidine dehydrogenase (NAD+) subunit PreA: DK48_1794.
2. 5,6-Dihydrouracil <=> 3-Ureidopropionate. 5,6-Dihydrouracil + H2O <=> 3-Ureidopropionate (R02269, EC 3.5.2.2). Catalysed by dihydropyrimidinase: DK48_1797.
3. 3-Ureidopropionate <=> beta-Alanine. 3-Ureidopropionate + H2O <=> beta-Alanine + CO2 + Ammonia (R00905, EC 3.5.1.6). Catalysed by beta-ureidopropionase / N-carbamoyl-L-amino-acid hydrolase: DK48_1796.
4. New starting compound: Thymine => (R)-5,6-Dihydrothymine. (R)-5,6-Dihydrothymine + NAD+ <=> Thymine + NADH + H+ (R11026, EC 1.3.1.1). Catalysed by dihydropyrimidine dehydrogenase (NAD+) subunit PreT: DK48_1792; dihydropyrimidine dehydrogenase (NAD+) subunit PreA: DK48_1794.
5. (R)-5,6-Dihydrothymine => (R)-3-Ureidoisobutyrate. (R)-5,6-Dihydrothymine + H2O <=> (R)-3-Ureidoisobutyrate (R03055, EC 3.5.2.2). Catalysed by dihydropyrimidinase: DK48_1797.
6. (R)-3-Ureidoisobutyrate => (R)-3-Amino-2-methylpropanoate. (R)-3-Ureidoisobutyrate + H2O <=> (R)-3-Amino-2-methylpropanoate + CO2 + Ammonia (R04666, EC 3.5.1.6). Catalysed by beta-ureidopropionase / N-carbamoyl-L-amino-acid hydrolase: DK48_1796.

Further reactions
- Propanoyl-CoA <=> Propenoyl-CoA. Electron-transferring flavoprotein + Propanoyl-CoA <=> Reduced electron-transferring flavoprotein + Propenoyl-CoA (R04432, EC 1.3.8.1). Catalysed by butyryl-CoA dehydrogenase: DK48_3047.
- Propenoyl-CoA <=> 3-Hydroxypropionyl-CoA. 3-Hydroxypropionyl-CoA <=> Propenoyl-CoA + H2O (R03045, EC 4.2.1.17). Catalysed by enoyl-CoA hydratase: DK48_2808, DK48_4; 3-hydroxyacyl-CoA dehydrogenase / enoyl-CoA hydratase / 3-hydroxybutyryl-CoA epimerase: DK48_2260.
- 3-Oxopropanoate => Acetyl-CoA. 3-Oxopropanoate + CoA + NAD+ <=> Acetyl-CoA + CO2 + NADH + H+ (R00705, EC 1.2.1.18, 1.2.1.27). Catalysed by malonate-semialdehyde dehydrogenase (acetylating) / methylmalonate-semialdehyde dehydrogenase: mmsA (DK48_341).
- 3-Oxopropanoate => Acetyl-CoA. 3-Oxopropanoate + CoA + NADP+ <=> Acetyl-CoA + CO2 + NADPH + H+ (R00706, EC 1.2.1.18). Catalysed by malonate-semialdehyde dehydrogenase (acetylating) / methylmalonate-semialdehyde dehydrogenase: mmsA.
- 3-Oxopropanoate <=> beta-Alanine. L-Alanine + 3-Oxopropanoate <=> Pyruvate + beta-Alanine (R00907, EC 2.6.1.18). Catalysed by beta-alanine--pyruvate transaminase: DK48_2391.
- beta-Alanine => Pantothenate. ATP + (R)-Pantoate + beta-Alanine <=> AMP + Diphosphate + Pantothenate (R02473, EC 6.3.2.1). Catalysed by pantoate--beta-alanine ligase: panC (DK48_1750).
- L-Aspartate => beta-Alanine. L-Aspartate <=> beta-Alanine + CO2 (R00489, EC 4.1.1.15). Catalysed by glutamate decarboxylase: DK48_2979.
- 3-Aminopropanal => beta-Alanine. 3-Aminopropanal + NAD+ + H2O <=> beta-Alanine + NADH + H+ (R00904, EC 1.2.1.3). Catalysed by aldehyde dehydrogenase (NAD+): DK48_1910, aldA (DK48_2148), DK48_2877.
- 4-Aminobutyraldehyde => 4-Aminobutanoate. 4-Aminobutyraldehyde + NAD+ + H2O <=> 4-Aminobutanoate + NADH + H+ (R02549, EC 1.2.1.3). Catalysed by aldehyde dehydrogenase (NAD+): DK48_1910, aldA, DK48_2877.

Modules complete in this genome
- Pyrimidine degradation, uracil => beta-alanine, thymine => 3-aminoisobutanoate (M00046)
